# Valine, leucine and isoleucine degradation - Streptococcus thermophilus LMD-9
KEGG pathway ste00280
Organism: Streptococcus thermophilus LMD-9 (Prokaryotes > Bacteria > Bacilli > Streptococcus)
Derived from the reference map by orthology, which does not show that the pathway is active here.
Class: Metabolism > Amino acid metabolism

Reactions
  L-Leucine <=> 4-Methyl-2-oxopentanoate. L-Leucine + 2-Oxoglutarate <=> 4-Methyl-2-oxopentanoate + L-Glutamate (R01090, EC 2.6.1.42). Catalysed by branched-chain amino acid aminotransferase: STER_0635.
  Enzyme N6-(dihydrolipoyl)lysine => Enzyme N6-(lipoyl)lysine. Enzyme N6-(dihydrolipoyl)lysine + NAD+ <=> Enzyme N6-(lipoyl)lysine + NADH + H+ (R07618, EC 1.8.1.4). Catalysed by dihydrolipoyl dehydrogenase: STER_1033.
  Acetyl-CoA + Acetoacetyl-CoA => (S)-3-Hydroxy-3-methylglutaryl-CoA. (S)-3-Hydroxy-3-methylglutaryl-CoA + CoA <=> Acetyl-CoA + H2O + Acetoacetyl-CoA (R01978, EC 2.3.3.10). Catalysed by hydroxymethylglutaryl-CoA synthase: STER_0621.
  L-Valine <=> 3-Methyl-2-oxobutanoic acid. L-Valine + 2-Oxoglutarate <=> 3-Methyl-2-oxobutanoic acid + L-Glutamate (R01214, EC 2.6.1.42). Catalysed by branched-chain amino acid aminotransferase: STER_0635.
  L-Isoleucine <=> (S)-3-Methyl-2-oxopentanoic acid. L-Isoleucine + 2-Oxoglutarate <=> (S)-3-Methyl-2-oxopentanoic acid + L-Glutamate (R02199, EC 2.6.1.42). Catalysed by branched-chain amino acid aminotransferase: STER_0635.
